Benzoate degradation - Methanosarcina barkeri 227
KEGG pathway mbar00362
Organism: Methanosarcina barkeri 227 (Prokaryotes > Archaea > Methanobacteriota > Methanosarcina)
The steps and any description are KEGG's general ones. This genome's genes are matched to them by orthology.
Class: Metabolism > Xenobiotics biodegradation and metabolism

Reactions
2-Carboxy-2,5-dihydro-5-oxofuran-2-acetate <=> 2-Oxo-2,3-dihydrofuran-5-acetate. 2-Carboxy-2,5-dihydro-5-oxofuran-2-acetate <=> 2-Oxo-2,3-dihydrofuran-5-acetate + CO2 (R03470, EC 4.1.1.44). Catalysed by 4-carboxymuconolactone decarboxylase: MSBR2_2102.
Acetoacetyl-CoA => Acetyl-CoA. 2 Acetyl-CoA <=> CoA + Acetoacetyl-CoA (R00238, EC 2.3.1.9). Catalysed by acetyl-CoA C-acetyltransferase: MSBR2_3075.
